SRR22360838_bin.1 (ParkinsonLab/Chicken_microbiome): L-lysine biosynthesis I
Organism: an organism or community that the file does not name
7 reactions and 5 genes.

1. ATP:L-aspartate 4-phosphotransferase (rxn00337_c0), EC 2.7.2.4
   ATP + L-Aspartate <-> ADP + 4-Phospho-L-aspartate  (cytosol)
   Genes: k141_17910_1802_612

2. L-Aspartate-4-semialdehyde:NADP+ oxidoreductase (phosphorylating) (rxn01643_c0), EC 1.2.1.11
   NADP + Phosphate + L-Aspartate4-semialdehyde <-> H+ + NADPH + 4-Phospho-L-aspartate  (cytosol)

3. L-Aspartate-4-semialdehyde hydro-lyase (adding pyruvate and cyclizing) (rxn01644_c0), EC 4.3.3.7, 4.2.1.52
   Pyruvate + L-Aspartate4-semialdehyde -> H2O + H+ + (2S,4S)-4-Hydroxy-2,3,4,5-tetrahydrodipicolinate  (cytosol)
   Genes: k141_15069_6682_5813

4. 2,3,4,5-Tetrahydrodipicolinate:NAD+ oxidoreductase (rxn02928_c0), EC 1.17.1.8, 1.3.1.26
   H+ + NADH + (2S,4S)-4-Hydroxy-2,3,4,5-tetrahydrodipicolinate -> H2O + NAD + tetrahydrodipicolinate  (cytosol)
   Genes: k141_15069_5779_5012

5. 2,3,4,5-Tetrahydrodipicolinate:NADP+ oxidoreductase (rxn02929_c0), EC 1.17.1.8, 1.3.1.26
   H+ + NADPH + (2S,4S)-4-Hydroxy-2,3,4,5-tetrahydrodipicolinate -> H2O + NADP + tetrahydrodipicolinate  (cytosol)
   Genes: k141_15069_5779_5012

6. LL-2,6-Diaminoheptanedioate 2-epimerase (rxn01974_c0), EC 5.1.1.7
   LL-2,6-Diaminopimelate <-> meso-2,6-Diaminopimelate  (cytosol)
   Genes: k141_13281_4245_3418

7. meso-2,6-diaminoheptanedioate carboxy-lyase (L-lysine-forming) (rxn00313_c0), EC 4.1.1.20
   H+ + meso-2,6-Diaminopimelate -> CO2 + L-Lysine  (cytosol)
   Genes: k141_8693_1376_114